One subsystem of tarmodelcandida_based on seq (hongzhonglu/AlphaGEM), a genome-scale metabolic model of an organism or community that the file does not name: 16 reactions and 15 genes.

1. deoxyribokinase, EC 2.7.1.15
   2-deoxy-D-ribose + ATP -> 2-deoxy-D-ribose 5-phosphate + ADP + H+  (cytosol)
   Genes: A0A1D8PFI3

2. phosphoglucomutase, EC 5.4.2.2
   D-glucose 6-phosphate <-> D-glucose 1-phosphate  (cytosol)
   Genes: A0A1D8PSA9
   Evidence: PMID 18042468, 8119301

3. phosphopentomutase, EC 5.4.2.2, 5.4.2.7
   alpha-D-ribose 1-phosphate(2-) <-> ribose-5-phosphate  (cytosol)
   Genes: A0A1D8PSA9 or Q5ADV2

4. phosphoribosylpyrophosphate synthetase, EC 2.7.6.1
   ATP + ribose-5-phosphate -> AMP + H+ + PRPP  (cytosol)
   Genes: (Q5A4X7 and Q5ALK3) or (Q5A4X7 and Q5AMN5) or (Q5AMN5 and Q5A2L2)
   Evidence: PMID 10212224

5. ribose-5-phosphate isomerase, EC 5.3.1.6
   D-ribulose 5-phosphate <-> ribose-5-phosphate  (cytosol)
   Genes: Q5AJ92
   Evidence: PMID 9763699

6. transketolase 1, EC 2.2.1.1
   D-xylulose 5-phosphate + ribose-5-phosphate <-> glyceraldehyde 3-phosphate + sedoheptulose 7-phosphate  (cytosol)
   Genes: Q5A750
   Evidence: PMID 8268320

7. transaldolase, EC 2.2.1.2
   glyceraldehyde 3-phosphate + sedoheptulose 7-phosphate <-> D-erythrose 4-phosphate + D-fructose 6-phosphate  (cytosol)
   Genes: Q5A017
   Evidence: PMID 8300619

8. transketolase 2, EC 2.2.1.1
   D-erythrose 4-phosphate + D-xylulose 5-phosphate <-> D-fructose 6-phosphate + glyceraldehyde 3-phosphate  (cytosol)
   Genes: Q5A750

9. ribokinase, EC 2.7.1.15
   ATP + D-ribose -> ADP + H+ + ribose-5-phosphate  (cytosol)
   Genes: A0A1D8PFI3
   Evidence: PMID 1964349
   Note: KEGG ID curated (PR #220)

10. D-Gluconate:NADP+ 5-oxidoreductase, EC 1.1.1.-, 1.1.1.69
   H+ + NADPH + 5-dehydro-D-gluconate -> NADP(+) + D-gluconate  (cytosol)
   Note: added after the Biolog update (PR #149); rhea:23936;5-dehydro-D-gluconate_C Source

11. glucose 6-phosphate dehydrogenase, EC 1.1.1.49
   D-glucose 6-phosphate + NADP(+) -> 6-O-phosphono-D-glucono-1,5-lactone + H+ + NADPH  (cytosol)
   Genes: A0A1D8PEG2
   Evidence: PMID 2269430

12. 6-phosphogluconolactonase, EC 3.1.1.31
   6-O-phosphono-D-glucono-1,5-lactone + H2O -> 6-phospho-D-gluconate + H+  (cytosol)
   Genes: Q59PZ6
   Evidence: PMID 14454532

13. phosphogluconate dehydrogenase, EC 1.1.1.44
   6-phospho-D-gluconate + NADP(+) -> carbon dioxide + D-ribulose 5-phosphate + NADPH  (cytosol)
   Genes: A0A1D8PFS4
   Evidence: PMID 24626

14. ribulose 5-phosphate 3-epimerase, EC 5.1.3.1
   D-ribulose 5-phosphate <-> D-xylulose 5-phosphate  (cytosol)
   Genes: A0A1D8PQI4
   Evidence: PMID 9032985

15. ATP:D-Gluconate 6-phosphotransferase, EC 2.7.1.12
   ATP + D-gluconate <-> 6-phospho-D-gluconate + ADP + H+  (cytosol)
   Genes: Q59TB1
   Note: added after new annotation (PR #142)

16. 6-phosphogluconate phosphatase, EC 3.1.3.-, 3.1.3.2, 3.1.3.29
   6-phospho-D-gluconate + H2O -> phosphate + D-gluconate  (cytosol)
   Note: metabolites observed in metabolomics data (PR #156) | model.S(610,3928) curated (PR #222)

Subsystem: Pentose phosphate pathway